# Phenylalanine, tyrosine and tryptophan biosynthesis - Colwellia sp. PAMC 20917
KEGG pathway coz00400
Organism: Colwellia sp. PAMC 20917 (Prokaryotes > Bacteria > other Gammaproteobacteria > Colwellia)
Genes are placed on KEGG's reference pathway by orthology. The organism may not use every step.
Class: Metabolism > Amino acid metabolism

## Shikimate pathway, phosphoenolpyruvate + erythrose-4P => chorismate (module M00022, complete in this genome)
1. Phosphoenolpyruvate + D-Erythrose 4-phosphate => 2-Dehydro-3-deoxy-D-arabino-heptonate 7-phosphate. Phosphoenolpyruvate + D-Erythrose 4-phosphate + H2O <=> 2-Dehydro-3-deoxy-D-arabino-heptonate 7-phosphate + Orthophosphate (R01826, EC 2.5.1.54). Catalysed by 3-deoxy-7-phosphoheptulonate synthase: A3Q34_00920, A3Q34_01250, A3Q34_07095.
2. 2-Dehydro-3-deoxy-D-arabino-heptonate 7-phosphate => 3-Dehydroquinate. 2-Dehydro-3-deoxy-D-arabino-heptonate 7-phosphate <=> 3-Dehydroquinate + Orthophosphate (R03083, EC 4.2.3.4). Catalysed by 3-dehydroquinate synthase: A3Q34_12455.
3. 3-Dehydroquinate <=> 3-Dehydroshikimate. 3-Dehydroquinate <=> 3-Dehydroshikimate + H2O (R03084, EC 4.2.1.10). Catalysed by 3-dehydroquinate dehydratase II: A3Q34_08140.
4. 3-Dehydroshikimate <=> Shikimate. Shikimate + NADP+ <=> 3-Dehydroshikimate + NADPH + H+ (R02413, EC 1.1.1.25). Catalysed by shikimate dehydrogenase: A3Q34_10255.
5. Shikimate => Shikimate 3-phosphate. ATP + Shikimate <=> ADP + Shikimate 3-phosphate (R02412, EC 2.7.1.71). Catalysed by shikimate kinase: aroK (A3Q34_12450).
6. Shikimate 3-phosphate <=> 5-O-(1-Carboxyvinyl)-3-phosphoshikimate. Phosphoenolpyruvate + Shikimate 3-phosphate <=> Orthophosphate + 5-O-(1-Carboxyvinyl)-3-phosphoshikimate (R03460, EC 2.5.1.19). Catalysed by 3-phosphoshikimate 1-carboxyvinyltransferase: A3Q34_02050.
7. 5-O-(1-Carboxyvinyl)-3-phosphoshikimate => Chorismate. 5-O-(1-Carboxyvinyl)-3-phosphoshikimate <=> Chorismate + Orthophosphate (R01714, EC 4.2.3.5). Catalysed by chorismate synthase: A3Q34_14990.

## Tryptophan biosynthesis, chorismate => tryptophan (module M00023, complete in this genome)
1. Chorismate => Anthranilate. Chorismate + Ammonia <=> Anthranilate + Pyruvate + H2O (R00985, EC 4.1.3.27). Catalysed by anthranilate synthase component I: A3Q34_03045; anthranilate synthase component II: A3Q34_03050. Alternatively: Chorismate + L-Glutamine <=> Anthranilate + Pyruvate + L-Glutamate (R00986, EC 4.1.3.27). Catalysed by anthranilate synthase component I: A3Q34_03045; anthranilate synthase component II: A3Q34_03050.
2. Anthranilate <=> N-(5-Phospho-D-ribosyl)anthranilate. N-(5-Phospho-D-ribosyl)anthranilate + Diphosphate <=> Anthranilate + 5-Phospho-alpha-D-ribose 1-diphosphate (R01073, EC 2.4.2.18). Catalysed by anthranilate phosphoribosyltransferase: A3Q34_03055.
3. N-(5-Phospho-D-ribosyl)anthranilate <=> 1-(2-Carboxyphenylamino)-1-deoxy-D-ribulose 5-phosphate (R03509, EC 5.3.1.24). Catalysed by indole-3-glycerol phosphate synthase / phosphoribosylanthranilate isomerase: A3Q34_03060.
4. 1-(2-Carboxyphenylamino)-1-deoxy-D-ribulose 5-phosphate <=> Indoleglycerol phosphate. 1-(2-Carboxyphenylamino)-1-deoxy-D-ribulose 5-phosphate <=> Indoleglycerol phosphate + CO2 + H2O (R03508, EC 4.1.1.48). Catalysed by indole-3-glycerol phosphate synthase / phosphoribosylanthranilate isomerase: A3Q34_03060.
5. Indoleglycerol phosphate <=> L-Tryptophan. L-Serine + Indoleglycerol phosphate <=> L-Tryptophan + D-Glyceraldehyde 3-phosphate + H2O (R02722, EC 4.2.1.20). Catalysed by tryptophan synthase alpha chain: A3Q34_03070; tryptophan synthase beta chain: A3Q34_03065.

## Phenylalanine biosynthesis, chorismate => phenylpyruvate => phenylalanine (module M00024, partly present)
1. Chorismate <=> Prephenate (R01715, EC 5.4.99.5). Catalysed by chorismate mutase / prephenate dehydratase: pheA (A3Q34_14165); chorismate mutase / prephenate dehydrogenase: tyrA (A3Q34_07090).
2. Prephenate => Phenylpyruvate. Prephenate <=> Phenylpyruvate + H2O + CO2 (R01373, EC 4.2.1.51). Catalysed by chorismate mutase / prephenate dehydratase: pheA.
3. Phenylpyruvate <=> L-Phenylalanine. L-Phenylalanine + 2-Oxoglutarate <=> Phenylpyruvate + L-Glutamate (R00694, EC 2.6.1.1, 2.6.1.9). Catalysed by aspartate aminotransferase: A3Q34_09910; histidinol-phosphate aminotransferase: A3Q34_15815.

## Tyrosine biosynthesis, chorismate => HPP => tyrosine (module M00025, partly present)
1. Chorismate <=> Prephenate. Reaction R01715 (pheA, tyrA), as in step 1 of module M00024.
2. Prephenate <=> 3-(4-Hydroxyphenyl)pyruvate. Prephenate + NAD+ <=> 3-(4-Hydroxyphenyl)pyruvate + CO2 + NADH + H+ (R01728, EC 1.3.1.12). Catalysed by chorismate mutase / prephenate dehydrogenase: tyrA.
3. 3-(4-Hydroxyphenyl)pyruvate <=> L-Tyrosine. L-Tyrosine + 2-Oxoglutarate <=> 3-(4-Hydroxyphenyl)pyruvate + L-Glutamate (R00734, EC 2.6.1.1, 2.6.1.9). Catalysed by aspartate aminotransferase: A3Q34_09910; histidinol-phosphate aminotransferase: A3Q34_15815.

## Further reactions
  L-Arogenate => L-Phenylalanine. L-Arogenate <=> L-Phenylalanine + H2O + CO2 (R00691, EC 4.2.1.51). Catalysed by chorismate mutase / prephenate dehydratase: pheA.
  Indoleglycerol phosphate <=> Indole. Indoleglycerol phosphate <=> Indole + D-Glyceraldehyde 3-phosphate (R02340, EC 4.2.1.20). Catalysed by tryptophan synthase alpha chain: A3Q34_03070; tryptophan synthase beta chain: A3Q34_03065.
  Indole => L-Tryptophan. L-Serine + Indole <=> L-Tryptophan + H2O (R00674, EC 4.2.1.20). Catalysed by tryptophan synthase alpha chain: A3Q34_03070; tryptophan synthase beta chain: A3Q34_03065.
  L-Phenylalanine => L-Tyrosine. Tetrahydrobiopterin + L-Phenylalanine + Oxygen <=> Dihydrobiopterin + L-Tyrosine + H2O (R01795, EC 1.14.16.1). Catalysed by phenylalanine-4-hydroxylase: phhA (A3Q34_03565).

## Modules complete in this genome
  Shikimate pathway, phosphoenolpyruvate + erythrose-4P => chorismate (M00022)
  Tryptophan biosynthesis, chorismate => tryptophan (M00023)
